Pathway: Metabolic pathways - Runella sp. SP2 (part 1 of 8)
KEGG pathway rup01100
Organism: Runella sp. SP2 (Prokaryotes > Bacteria > Bacteroidota > Runella)
Genes are placed on KEGG's reference pathway by orthology. The organism may not use every step.
Class: Pathway map

Fatty acid biosynthesis, elongation (module M00083, complete in this genome):
(1) Acetyl-[acyl-carrier protein] + Malonyl-[acyl-carrier protein] <=> Acetoacetyl-[acp]. Acetyl-[acyl-carrier protein] + Malonyl-[acyl-carrier protein] <=> Acetoacetyl-[acp] + CO2 + Acyl-carrier protein (R04355, EC 2.3.1.179). Catalysed by 3-oxoacyl-[acyl-carrier-protein] synthase II: fabF (DTQ70_28275).
(2) Acetoacetyl-[acp] <=> (3R)-3-Hydroxybutanoyl-[acyl-carrier protein]. (3R)-3-Hydroxybutanoyl-[acyl-carrier protein] + NADP+ <=> Acetoacetyl-[acp] + NADPH + H+ (R04533, EC 1.1.1.100). Catalysed by 3-oxoacyl-[acyl-carrier protein] reductase: DTQ70_06250, fabG (DTQ70_14710), fabG (DTQ70_19330), DTQ70_21865.
(3) (3R)-3-Hydroxybutanoyl-[acyl-carrier protein] <=> But-2-enoyl-[acyl-carrier protein]. (3R)-3-Hydroxybutanoyl-[acyl-carrier protein] <=> But-2-enoyl-[acyl-carrier protein] + H2O (R04428, EC 4.2.1.59). Catalysed by UDP-3-O-[3-hydroxymyristoyl] N-acetylglucosamine deacetylase / 3-hydroxyacyl-[acyl-carrier-protein] dehydratase: DTQ70_18185.
(4) But-2-enoyl-[acyl-carrier protein] <=> Butyryl-[acp]. Butyryl-[acp] + NAD+ <=> But-2-enoyl-[acyl-carrier protein] + NADH + H+ (R04429, EC 1.3.1.9). Catalysed by enoyl-[acyl-carrier protein] reductase I: DTQ70_16535. Alternatively: Butyryl-[acp] + NADP+ <=> But-2-enoyl-[acyl-carrier protein] + NADPH + H+ (R04430, EC 1.3.1.10). Catalysed by enoyl-[acyl-carrier protein] reductase I: DTQ70_16535.
(5) Butyryl-[acp] + Malonyl-[acyl-carrier protein] <=> 3-Oxohexanoyl-[acp]. Butyryl-[acp] + Malonyl-[acyl-carrier protein] <=> 3-Oxohexanoyl-[acp] + CO2 + Acyl-carrier protein (R04952, EC 2.3.1.179). Catalysed by 3-oxoacyl-[acyl-carrier-protein] synthase II: fabF.
(6) 3-Oxohexanoyl-[acp] <=> (3R)-3-Hydroxyhexanoyl-[acyl-carrier protein]. (3R)-3-Hydroxyhexanoyl-[acyl-carrier protein] + NADP+ <=> 3-Oxohexanoyl-[acp] + NADPH + H+ (R04953, EC 1.1.1.100). Catalysed by 3-oxoacyl-[acyl-carrier protein] reductase: DTQ70_06250, fabG, DTQ70_21865.
(7) (3R)-3-Hydroxyhexanoyl-[acyl-carrier protein] <=> trans-Hex-2-enoyl-[acp]. (3R)-3-Hydroxyhexanoyl-[acyl-carrier protein] <=> trans-Hex-2-enoyl-[acp] + H2O (R04954, EC 4.2.1.59). Catalysed by UDP-3-O-[3-hydroxymyristoyl] N-acetylglucosamine deacetylase / 3-hydroxyacyl-[acyl-carrier-protein] dehydratase: DTQ70_18185.
(8) trans-Hex-2-enoyl-[acp] <=> Hexanoyl-[acp]. Hexanoyl-[acp] + NAD+ <=> trans-Hex-2-enoyl-[acp] + NADH + H+ (R04955, EC 1.3.1.9). Catalysed by enoyl-[acyl-carrier protein] reductase I: DTQ70_16535. Alternatively: Hexanoyl-[acp] + NADP+ <=> trans-Hex-2-enoyl-[acp] + NADPH + H+ (R04956, EC 1.3.1.10). Catalysed by enoyl-[acyl-carrier protein] reductase I: DTQ70_16535.
(9) Hexanoyl-[acp] + Malonyl-[acyl-carrier protein] <=> 3-Oxooctanoyl-[acp]. Hexanoyl-[acp] + Malonyl-[acyl-carrier protein] <=> 3-Oxooctanoyl-[acp] + CO2 + Acyl-carrier protein (R04957, EC 2.3.1.179). Catalysed by 3-oxoacyl-[acyl-carrier-protein] synthase II: fabF.
(10) 3-Oxooctanoyl-[acp] <=> (3R)-3-Hydroxyoctanoyl-[acyl-carrier protein]. (3R)-3-Hydroxyoctanoyl-[acyl-carrier protein] + NADP+ <=> 3-Oxooctanoyl-[acp] + NADPH + H+ (R04536, EC 1.1.1.100). Catalysed by 3-oxoacyl-[acyl-carrier protein] reductase: DTQ70_06250, fabG, DTQ70_21865.
(11) (3R)-3-Hydroxyoctanoyl-[acyl-carrier protein] <=> trans-Oct-2-enoyl-[acp]. (3R)-3-Hydroxyoctanoyl-[acyl-carrier protein] <=> trans-Oct-2-enoyl-[acp] + H2O (R04537, EC 4.2.1.59). Catalysed by UDP-3-O-[3-hydroxymyristoyl] N-acetylglucosamine deacetylase / 3-hydroxyacyl-[acyl-carrier-protein] dehydratase: DTQ70_18185.
(12) trans-Oct-2-enoyl-[acp] <=> Octanoyl-[acp]. Octanoyl-[acp] + NAD+ <=> trans-Oct-2-enoyl-[acp] + NADH + H+ (R04958, EC 1.3.1.9). Catalysed by enoyl-[acyl-carrier protein] reductase I: DTQ70_16535. Alternatively: Octanoyl-[acp] + NADP+ <=> trans-Oct-2-enoyl-[acp] + NADPH + H+ (R04959, EC 1.3.1.10). Catalysed by enoyl-[acyl-carrier protein] reductase I: DTQ70_16535.
(13) Octanoyl-[acp] + Malonyl-[acyl-carrier protein] <=> 3-Oxodecanoyl-[acp]. Octanoyl-[acp] + Malonyl-[acyl-carrier protein] <=> 3-Oxodecanoyl-[acp] + CO2 + Acyl-carrier protein (R04960, EC 2.3.1.179). Catalysed by 3-oxoacyl-[acyl-carrier-protein] synthase II: fabF.
(14) 3-Oxodecanoyl-[acp] <=> (3R)-3-Hydroxydecanoyl-[acyl-carrier protein]. (3R)-3-Hydroxydecanoyl-[acyl-carrier protein] + NADP+ <=> 3-Oxodecanoyl-[acp] + NADPH (R04534, EC 1.1.1.100). Catalysed by 3-oxoacyl-[acyl-carrier protein] reductase: DTQ70_06250, fabG, DTQ70_21865.
(15) (3R)-3-Hydroxydecanoyl-[acyl-carrier protein] <=> trans-Dec-2-enoyl-[acp]. (3R)-3-Hydroxydecanoyl-[acyl-carrier protein] <=> trans-Dec-2-enoyl-[acp] + H2O (R04535, EC 4.2.1.59). Catalysed by UDP-3-O-[3-hydroxymyristoyl] N-acetylglucosamine deacetylase / 3-hydroxyacyl-[acyl-carrier-protein] dehydratase: DTQ70_18185.
(16) trans-Dec-2-enoyl-[acp] <=> Decanoyl-[acp]. Decanoyl-[acp] + NAD+ <=> trans-Dec-2-enoyl-[acp] + NADH + H+ (R04961, EC 1.3.1.9). Catalysed by enoyl-[acyl-carrier protein] reductase I: DTQ70_16535. Alternatively: Decanoyl-[acp] + NADP+ <=> trans-Dec-2-enoyl-[acp] + NADPH + H+ (R04962, EC 1.3.1.10). Catalysed by enoyl-[acyl-carrier protein] reductase I: DTQ70_16535.
(17) Decanoyl-[acp] + Malonyl-[acyl-carrier protein] <=> 3-Oxododecanoyl-[acp]. Decanoyl-[acp] + Malonyl-[acyl-carrier protein] <=> 3-Oxododecanoyl-[acp] + CO2 + Acyl-carrier protein (R04963, EC 2.3.1.179). Catalysed by 3-oxoacyl-[acyl-carrier-protein] synthase II: fabF.
(18) 3-Oxododecanoyl-[acp] <=> (3R)-3-Hydroxydodecanoyl-[acyl-carrier protein]. (3R)-3-Hydroxydodecanoyl-[acyl-carrier protein] + NADP+ <=> 3-Oxododecanoyl-[acp] + NADPH + H+ (R04964, EC 1.1.1.100). Catalysed by 3-oxoacyl-[acyl-carrier protein] reductase: DTQ70_06250, fabG, DTQ70_21865.
(19) (3R)-3-Hydroxydodecanoyl-[acyl-carrier protein] <=> trans-Dodec-2-enoyl-[acp]. (3R)-3-Hydroxydodecanoyl-[acyl-carrier protein] <=> trans-Dodec-2-enoyl-[acp] + H2O (R04965, EC 4.2.1.59). Catalysed by UDP-3-O-[3-hydroxymyristoyl] N-acetylglucosamine deacetylase / 3-hydroxyacyl-[acyl-carrier-protein] dehydratase: DTQ70_18185.
(20) trans-Dodec-2-enoyl-[acp] <=> Dodecanoyl-[acyl-carrier protein]. Dodecanoyl-[acyl-carrier protein] + NAD+ <=> trans-Dodec-2-enoyl-[acp] + NADH + H+ (R04724, EC 1.3.1.9). Catalysed by enoyl-[acyl-carrier protein] reductase I: DTQ70_16535. Alternatively: Dodecanoyl-[acyl-carrier protein] + NADP+ <=> trans-Dodec-2-enoyl-[acp] + NADPH + H+ (R04725, EC 1.3.1.10). Catalysed by enoyl-[acyl-carrier protein] reductase I: DTQ70_16535.
(21) Dodecanoyl-[acyl-carrier protein] + Malonyl-[acyl-carrier protein] <=> 3-Oxotetradecanoyl-[acp]. Dodecanoyl-[acyl-carrier protein] + Malonyl-[acyl-carrier protein] <=> 3-Oxotetradecanoyl-[acp] + CO2 + Acyl-carrier protein (R04726, EC 2.3.1.179). Catalysed by 3-oxoacyl-[acyl-carrier-protein] synthase II: fabF.
(22) 3-Oxotetradecanoyl-[acp] <=> (3R)-3-Hydroxytetradecanoyl-[acyl-carrier protein]. (3R)-3-Hydroxytetradecanoyl-[acyl-carrier protein] + NADP+ <=> 3-Oxotetradecanoyl-[acp] + NADPH + H+ (R04566, EC 1.1.1.100). Catalysed by 3-oxoacyl-[acyl-carrier protein] reductase: DTQ70_06250, fabG, DTQ70_21865.
(23) (3R)-3-Hydroxytetradecanoyl-[acyl-carrier protein] <=> trans-Tetradec-2-enoyl-[acp]. (3R)-3-Hydroxytetradecanoyl-[acyl-carrier protein] <=> trans-Tetradec-2-enoyl-[acp] + H2O (R04568, EC 4.2.1.59). Catalysed by UDP-3-O-[3-hydroxymyristoyl] N-acetylglucosamine deacetylase / 3-hydroxyacyl-[acyl-carrier-protein] dehydratase: DTQ70_18185.
(24) trans-Tetradec-2-enoyl-[acp] <=> Tetradecanoyl-[acp]. Tetradecanoyl-[acp] + NAD+ <=> trans-Tetradec-2-enoyl-[acp] + NADH + H+ (R04966, EC 1.3.1.9). Catalysed by enoyl-[acyl-carrier protein] reductase I: DTQ70_16535. Alternatively: Tetradecanoyl-[acp] + NADP+ <=> trans-Tetradec-2-enoyl-[acp] + NADPH + H+ (R04967, EC 1.3.1.10). Catalysed by enoyl-[acyl-carrier protein] reductase I: DTQ70_16535.
(25) Tetradecanoyl-[acp] + Malonyl-[acyl-carrier protein] <=> 3-Oxohexadecanoyl-[acp]. Tetradecanoyl-[acp] + Malonyl-[acyl-carrier protein] <=> 3-Oxohexadecanoyl-[acp] + CO2 + Acyl-carrier protein (R04968, EC 2.3.1.179). Catalysed by 3-oxoacyl-[acyl-carrier-protein] synthase II: fabF.
(26) 3-Oxohexadecanoyl-[acp] <=> (3R)-3-Hydroxypalmitoyl-[acyl-carrier protein]. (3R)-3-Hydroxypalmitoyl-[acyl-carrier protein] + NADP+ <=> 3-Oxohexadecanoyl-[acp] + NADPH + H+ (R04543, EC 1.1.1.100). Catalysed by 3-oxoacyl-[acyl-carrier protein] reductase: DTQ70_06250, fabG, DTQ70_21865.
(27) (3R)-3-Hydroxypalmitoyl-[acyl-carrier protein] <=> trans-Hexadec-2-enoyl-[acp]. (3R)-3-Hydroxypalmitoyl-[acyl-carrier protein] <=> trans-Hexadec-2-enoyl-[acp] + H2O (R04544, EC 4.2.1.59). Catalysed by UDP-3-O-[3-hydroxymyristoyl] N-acetylglucosamine deacetylase / 3-hydroxyacyl-[acyl-carrier-protein] dehydratase: DTQ70_18185.
(28) trans-Hexadec-2-enoyl-[acp] <=> Hexadecanoyl-[acp]. Hexadecanoyl-[acp] + NAD+ <=> trans-Hexadec-2-enoyl-[acp] + NADH + H+ (R04969, EC 1.3.1.9). Catalysed by enoyl-[acyl-carrier protein] reductase I: DTQ70_16535. Alternatively: Hexadecanoyl-[acp] + NADP+ <=> trans-Hexadec-2-enoyl-[acp] + NADPH + H+ (R04970, EC 1.3.1.10). Catalysed by enoyl-[acyl-carrier protein] reductase I: DTQ70_16535.

beta-Oxidation (module M00087, complete in this genome):
(1) Palmitoyl-CoA <=> trans-Hexadec-2-enoyl-CoA. Palmitoyl-CoA + FAD <=> trans-Hexadec-2-enoyl-CoA + FADH2 (R01279, EC 1.3.8.7). Catalysed by acyl-CoA dehydrogenase: DTQ70_23820.
(2) trans-Hexadec-2-enoyl-CoA <=> (S)-3-Hydroxyhexadecanoyl-CoA. (S)-3-Hydroxyhexadecanoyl-CoA <=> trans-Hexadec-2-enoyl-CoA + H2O (R04738, EC 4.2.1.17). Catalysed by 3-hydroxyacyl-CoA dehydrogenase / enoyl-CoA hydratase / 3-hydroxybutyryl-CoA epimerase: DTQ70_11570.
(3) (S)-3-Hydroxyhexadecanoyl-CoA <=> 3-Oxopalmitoyl-CoA. (S)-3-Hydroxyhexadecanoyl-CoA + NAD+ <=> 3-Oxopalmitoyl-CoA + NADH + H+ (R04737, EC 1.1.1.35). Catalysed by 3-hydroxyacyl-CoA dehydrogenase / enoyl-CoA hydratase / 3-hydroxybutyryl-CoA epimerase: DTQ70_11570; 3-hydroxyacyl-CoA dehydrogenase: DTQ70_23200.
(4) 3-Oxopalmitoyl-CoA <=> Tetradecanoyl-CoA + Acetyl-CoA. Tetradecanoyl-CoA + Acetyl-CoA <=> CoA + 3-Oxopalmitoyl-CoA (R03991, EC 2.3.1.16). Catalysed by acetyl-CoA acyltransferase: DTQ70_29740.
(5) Tetradecanoyl-CoA <=> trans-Tetradec-2-enoyl-CoA. Tetradecanoyl-CoA + FAD <=> trans-Tetradec-2-enoyl-CoA + FADH2 (R03990, EC 1.3.8.7). Catalysed by acyl-CoA dehydrogenase: DTQ70_23820.
(6) trans-Tetradec-2-enoyl-CoA <=> (S)-3-Hydroxytetradecanoyl-CoA. (S)-3-Hydroxytetradecanoyl-CoA <=> trans-Tetradec-2-enoyl-CoA + H2O (R04740, EC 4.2.1.17). Catalysed by 3-hydroxyacyl-CoA dehydrogenase / enoyl-CoA hydratase / 3-hydroxybutyryl-CoA epimerase: DTQ70_11570.
(7) (S)-3-Hydroxytetradecanoyl-CoA <=> 3-Oxotetradecanoyl-CoA. (S)-3-Hydroxytetradecanoyl-CoA + NAD+ <=> 3-Oxotetradecanoyl-CoA + NADH (R04739, EC 1.1.1.35). Catalysed by 3-hydroxyacyl-CoA dehydrogenase / enoyl-CoA hydratase / 3-hydroxybutyryl-CoA epimerase: DTQ70_11570; 3-hydroxyacyl-CoA dehydrogenase: DTQ70_23200.
(8) 3-Oxotetradecanoyl-CoA <=> Lauroyl-CoA + Acetyl-CoA. Lauroyl-CoA + Acetyl-CoA <=> CoA + 3-Oxotetradecanoyl-CoA (R03858, EC 2.3.1.16). Catalysed by acetyl-CoA acyltransferase: DTQ70_29740.
(9) Lauroyl-CoA <=> 2-trans-Dodecenoyl-CoA. Lauroyl-CoA + FAD <=> 2-trans-Dodecenoyl-CoA + FADH2 (R03857, EC 1.3.8.7). Catalysed by acyl-CoA dehydrogenase: DTQ70_23820.
(10) 2-trans-Dodecenoyl-CoA <=> (S)-3-Hydroxydodecanoyl-CoA. (S)-3-Hydroxydodecanoyl-CoA <=> 2-trans-Dodecenoyl-CoA + H2O (R04170, EC 4.2.1.17). Catalysed by 3-hydroxyacyl-CoA dehydrogenase / enoyl-CoA hydratase / 3-hydroxybutyryl-CoA epimerase: DTQ70_11570.
(11) (S)-3-Hydroxydodecanoyl-CoA <=> 3-Oxododecanoyl-CoA. (S)-3-Hydroxydodecanoyl-CoA + NAD+ <=> 3-Oxododecanoyl-CoA + NADH + H+ (R04741, EC 1.1.1.35). Catalysed by 3-hydroxyacyl-CoA dehydrogenase / enoyl-CoA hydratase / 3-hydroxybutyryl-CoA epimerase: DTQ70_11570; 3-hydroxyacyl-CoA dehydrogenase: DTQ70_23200.
(12) 3-Oxododecanoyl-CoA <=> Decanoyl-CoA + Acetyl-CoA. Decanoyl-CoA + Acetyl-CoA <=> CoA + 3-Oxododecanoyl-CoA (R04742, EC 2.3.1.16). Catalysed by acetyl-CoA acyltransferase: DTQ70_29740.
(13) Decanoyl-CoA <=> trans-Dec-2-enoyl-CoA. Decanoyl-CoA + FAD <=> trans-Dec-2-enoyl-CoA + FADH2 (R04754, EC 1.3.8.7). Catalysed by acyl-CoA dehydrogenase: DTQ70_23820.
(14) trans-Dec-2-enoyl-CoA <=> (S)-Hydroxydecanoyl-CoA. (S)-Hydroxydecanoyl-CoA <=> trans-Dec-2-enoyl-CoA + H2O (R04744, EC 4.2.1.17). Catalysed by 3-hydroxyacyl-CoA dehydrogenase / enoyl-CoA hydratase / 3-hydroxybutyryl-CoA epimerase: DTQ70_11570.
(15) (S)-Hydroxydecanoyl-CoA <=> 3-Oxodecanoyl-CoA. (S)-Hydroxydecanoyl-CoA + NAD+ <=> 3-Oxodecanoyl-CoA + NADH + H+ (R04743, EC 1.1.1.35). Catalysed by 3-hydroxyacyl-CoA dehydrogenase: DTQ70_23200.
(16) 3-Oxodecanoyl-CoA <=> Octanoyl-CoA + Acetyl-CoA. Octanoyl-CoA + Acetyl-CoA <=> CoA + 3-Oxodecanoyl-CoA (R03778, EC 2.3.1.16). Catalysed by acetyl-CoA acyltransferase: DTQ70_29740.
(17) Octanoyl-CoA <=> trans-Oct-2-enoyl-CoA. Octanoyl-CoA + FAD <=> trans-Oct-2-enoyl-CoA + FADH2 (R03777, EC 1.3.8.7). Catalysed by acyl-CoA dehydrogenase: DTQ70_23820.
(18) trans-Oct-2-enoyl-CoA <=> (S)-3-Hydroxyoctanoyl-CoA. (S)-3-Hydroxyoctanoyl-CoA <=> trans-Oct-2-enoyl-CoA + H2O (R04746, EC 4.2.1.17). Catalysed by 3-hydroxyacyl-CoA dehydrogenase / enoyl-CoA hydratase / 3-hydroxybutyryl-CoA epimerase: DTQ70_11570.
(19) (S)-3-Hydroxyoctanoyl-CoA <=> 3-Oxooctanoyl-CoA. (S)-3-Hydroxyoctanoyl-CoA + NAD+ <=> 3-Oxooctanoyl-CoA + NADH + H+ (R04745, EC 1.1.1.35). Catalysed by 3-hydroxyacyl-CoA dehydrogenase / enoyl-CoA hydratase / 3-hydroxybutyryl-CoA epimerase: DTQ70_11570; 3-hydroxyacyl-CoA dehydrogenase: DTQ70_23200.
(20) 3-Oxooctanoyl-CoA <=> Hexanoyl-CoA + Acetyl-CoA. Hexanoyl-CoA + Acetyl-CoA <=> CoA + 3-Oxooctanoyl-CoA (R04747, EC 2.3.1.16). Catalysed by acetyl-CoA acyltransferase: DTQ70_29740.
(21) Hexanoyl-CoA <=> trans-Hex-2-enoyl-CoA. Hexanoyl-CoA + FAD <=> trans-Hex-2-enoyl-CoA + FADH2 (R04751, EC 1.3.8.7). Catalysed by acyl-CoA dehydrogenase: DTQ70_23820.
(22) trans-Hex-2-enoyl-CoA <=> (S)-Hydroxyhexanoyl-CoA. (S)-Hydroxyhexanoyl-CoA <=> trans-Hex-2-enoyl-CoA + H2O (R04749, EC 4.2.1.17). Catalysed by 3-hydroxyacyl-CoA dehydrogenase / enoyl-CoA hydratase / 3-hydroxybutyryl-CoA epimerase: DTQ70_11570.
(23) (S)-Hydroxyhexanoyl-CoA <=> 3-Oxohexanoyl-CoA. (S)-Hydroxyhexanoyl-CoA + NAD+ <=> 3-Oxohexanoyl-CoA + NADH + H+ (R04748, EC 1.1.1.35). Catalysed by 3-hydroxyacyl-CoA dehydrogenase / enoyl-CoA hydratase / 3-hydroxybutyryl-CoA epimerase: DTQ70_11570; 3-hydroxyacyl-CoA dehydrogenase: DTQ70_23200.
(24) 3-Oxohexanoyl-CoA <=> Butanoyl-CoA + Acetyl-CoA. Acetyl-CoA + Butanoyl-CoA <=> CoA + 3-Oxohexanoyl-CoA (R01177, EC 2.3.1.16, 2.3.1.9). Catalysed by acetyl-CoA C-acetyltransferase: DTQ70_11205, DTQ70_24520; acetyl-CoA acyltransferase: DTQ70_29740.
(25) Butanoyl-CoA <=> Crotonoyl-CoA. Butanoyl-CoA + FAD <=> FADH2 + Crotonoyl-CoA (R01175, EC 1.3.8.7). Catalysed by acyl-CoA dehydrogenase: DTQ70_23820.
(26) Crotonoyl-CoA <=> (S)-3-Hydroxybutanoyl-CoA. (S)-3-Hydroxybutanoyl-CoA <=> Crotonoyl-CoA + H2O (R03026, EC 4.2.1.17). Catalysed by 3-hydroxyacyl-CoA dehydrogenase / enoyl-CoA hydratase / 3-hydroxybutyryl-CoA epimerase: DTQ70_11570.
(27) (S)-3-Hydroxybutanoyl-CoA <=> Acetoacetyl-CoA. (S)-3-Hydroxybutanoyl-CoA + NAD+ <=> Acetoacetyl-CoA + NADH + H+ (R01975, EC 1.1.1.35). Catalysed by 3-hydroxyacyl-CoA dehydrogenase / enoyl-CoA hydratase / 3-hydroxybutyryl-CoA epimerase: DTQ70_11570; 3-hydroxyacyl-CoA dehydrogenase: DTQ70_23200.
(28) Acetoacetyl-CoA <=> Acetyl-CoA. 2 Acetyl-CoA <=> CoA + Acetoacetyl-CoA (R00238, EC 2.3.1.16, 2.3.1.9). Catalysed by acetyl-CoA C-acetyltransferase: DTQ70_11205, DTQ70_24520; acetyl-CoA acyltransferase: DTQ70_29740.

Citrate cycle (TCA cycle, Krebs cycle) (module M00009, complete in this genome):
(1) Acetyl-CoA + Oxaloacetate <=> Citrate. Citrate + CoA <=> Acetyl-CoA + H2O + Oxaloacetate (R00351, EC 2.3.3.1). Catalysed by citrate synthase: DTQ70_04590.
(2) Citrate <=> Isocitrate. Citrate <=> cis-Aconitate + H2O (R01325, EC 4.2.1.3). Catalysed by aconitate hydratase: DTQ70_11590. Then: Isocitrate <=> cis-Aconitate + H2O (R01900, EC 4.2.1.3). Catalysed by aconitate hydratase: DTQ70_11590. Alternatively: Citrate <=> Isocitrate (R01324, EC 4.2.1.3). Catalysed by aconitate hydratase: DTQ70_11590.
(3) Isocitrate <=> 2-Oxoglutarate. Isocitrate + NADP+ <=> Oxalosuccinate + NADPH + H+ (R01899, EC 1.1.1.42). Catalysed by isocitrate dehydrogenase: DTQ70_19640, DTQ70_19930. Then: Oxalosuccinate <=> 2-Oxoglutarate + CO2 (R00268, EC 1.1.1.42). Catalysed by isocitrate dehydrogenase: DTQ70_19640, DTQ70_19930. Alternatively: Isocitrate + NADP+ <=> 2-Oxoglutarate + CO2 + NADPH + H+ (R00267, EC 1.1.1.42). Catalysed by isocitrate dehydrogenase: DTQ70_19640, DTQ70_19930.
(4) 2-Oxoglutarate + Enzyme N6-(lipoyl)lysine => [Dihydrolipoyllysine-residue succinyltransferase] S-succinyldihydrolipoyllysine. 2-Oxoglutarate + Thiamin diphosphate <=> 3-Carboxy-1-hydroxypropyl-ThPP + CO2 (R00621, EC 1.2.4.2). Catalysed by 2-oxoglutarate dehydrogenase E1 component: DTQ70_18805. Then: 3-Carboxy-1-hydroxypropyl-ThPP + Enzyme N6-(lipoyl)lysine <=> [Dihydrolipoyllysine-residue succinyltransferase] S-succinyldihydrolipoyllysine + Thiamin diphosphate (R03316, EC 1.2.4.2). Catalysed by 2-oxoglutarate dehydrogenase E1 component: DTQ70_18805. Alternatively: 2-Oxoglutarate + Enzyme N6-(lipoyl)lysine <=> [Dihydrolipoyllysine-residue succinyltransferase] S-succinyldihydrolipoyllysine + CO2 (R01700, EC 1.2.4.2). Catalysed by 2-oxoglutarate dehydrogenase E1 component: DTQ70_18805.
(5) [Dihydrolipoyllysine-residue succinyltransferase] S-succinyldihydrolipoyllysine => Succinyl-CoA + Enzyme N6-(dihydrolipoyl)lysine. Succinyl-CoA + Enzyme N6-(dihydrolipoyl)lysine <=> CoA + [Dihydrolipoyllysine-residue succinyltransferase] S-succinyldihydrolipoyllysine (R02570, EC 2.3.1.61). Catalysed by 2-oxoglutarate dehydrogenase E2 component (dihydrolipoamide succinyltransferase): DTQ70_07530, DTQ70_18800.
(6) Enzyme N6-(dihydrolipoyl)lysine <=> Enzyme N6-(lipoyl)lysine. Enzyme N6-(dihydrolipoyl)lysine + NAD+ <=> Enzyme N6-(lipoyl)lysine + NADH + H+ (R07618, EC 1.8.1.4). Catalysed by dihydrolipoyl dehydrogenase: lpdA (DTQ70_18795), lpdA (DTQ70_26070).
  Alternative to steps 4-5: 2-Oxoglutarate <=> Succinyl-CoA. 2 Reduced ferredoxin + Succinyl-CoA + CO2 + 2 H+ <=> 2 Oxidized ferredoxin + 2-Oxoglutarate + CoA (R01197, EC 1.2.7.11, 1.2.7.3). Catalysed by 2-oxoglutarate/2-oxoacid ferredoxin oxidoreductase subunit alpha: DTQ70_06195; 2-oxoglutarate/2-oxoacid ferredoxin oxidoreductase subunit beta: DTQ70_06200.
(7) Succinyl-CoA <=> Succinate. ATP + Succinate + CoA <=> ADP + Orthophosphate + Succinyl-CoA (R00405, EC 6.2.1.5). Catalysed by succinyl-CoA synthetase alpha subunit: DTQ70_15695; succinyl-CoA synthetase beta subunit: DTQ70_11510.
(8) Succinate <=> Fumarate. Quinone + Succinate <=> Hydroquinone + Fumarate (R02164, EC 1.3.5.1). Catalysed by succinate dehydrogenase flavoprotein subunit: DTQ70_00250; succinate dehydrogenase iron-sulfur subunit: DTQ70_00260; succinate dehydrogenase cytochrome b subunit: DTQ70_00245.
(9) Fumarate <=> (S)-Malate. (S)-Malate <=> Fumarate + H2O (R01082, EC 4.2.1.2). Catalysed by fumarate hydratase, class II: fumC (DTQ70_29280).
(10) (S)-Malate <=> Oxaloacetate. (S)-Malate + NAD+ <=> Oxaloacetate + NADH + H+ (R00342, EC 1.1.1.37). Catalysed by malate dehydrogenase: mdh (DTQ70_25210).

Tetrahydrofolate biosynthesis, GTP => THF (module M00126, complete in this genome):
(1) GTP <=> Formamidopyrimidine nucleoside triphosphate. GTP + H2O <=> Formamidopyrimidine nucleoside triphosphate (R00428, EC 3.5.4.16). Catalysed by GTP cyclohydrolase IA: DTQ70_16495.
(2) Formamidopyrimidine nucleoside triphosphate <=> 2,5-Diaminopyrimidine nucleoside triphosphate. Formamidopyrimidine nucleoside triphosphate + H2O <=> 2,5-Diaminopyrimidine nucleoside triphosphate + Formate (R05046, EC 3.5.4.16). Catalysed by GTP cyclohydrolase IA: DTQ70_16495.
(3) 2,5-Diaminopyrimidine nucleoside triphosphate <=> 2,5-Diamino-6-(5'-triphosphoryl-3',4'-trihydroxy-2'-oxopentyl)-amino-4-oxopyrimidine (R05048, EC 3.5.4.16). Catalysed by GTP cyclohydrolase IA: DTQ70_16495.
(4) 2,5-Diamino-6-(5'-triphosphoryl-3',4'-trihydroxy-2'-oxopentyl)-amino-4-oxopyrimidine <=> 7,8-Dihydroneopterin 3'-triphosphate. 7,8-Dihydroneopterin 3'-triphosphate + H2O <=> 2,5-Diamino-6-(5'-triphosphoryl-3',4'-trihydroxy-2'-oxopentyl)-amino-4-oxopyrimidine (R04639, EC 3.5.4.16). Catalysed by GTP cyclohydrolase IA: DTQ70_16495.
(5) 7,8-Dihydroneopterin 3'-triphosphate <=> Dihydroneopterin phosphate. Reaction R04638. No gene is listed for this step.
(6) Dihydroneopterin phosphate <=> 7,8-Dihydroneopterin. Reaction R04621. No gene is listed for this step.
  Alternative to steps 5-6: 7,8-Dihydroneopterin 3'-triphosphate <=> 7,8-Dihydroneopterin. 7,8-Dihydroneopterin 3'-triphosphate + 3 H2O <=> 7,8-Dihydroneopterin + 3 Orthophosphate (R04620, EC 3.1.3.1). Catalysed by alkaline phosphatase: DTQ70_10260, DTQ70_13840; alkaline phosphatase D: DTQ70_03425.
(7) 7,8-Dihydroneopterin <=> 6-(Hydroxymethyl)-7,8-dihydropterin. 7,8-Dihydroneopterin <=> Glycolaldehyde + 6-(Hydroxymethyl)-7,8-dihydropterin (R03504, EC 4.1.2.25). Catalysed by 7,8-dihydroneopterin aldolase/epimerase/oxygenase: folB (DTQ70_26885).
(8) 6-(Hydroxymethyl)-7,8-dihydropterin <=> 6-Hydroxymethyl-7,8-dihydropterin diphosphate. ATP + 6-(Hydroxymethyl)-7,8-dihydropterin <=> AMP + 6-Hydroxymethyl-7,8-dihydropterin diphosphate (R03503, EC 2.7.6.3). Catalysed by 2-amino-4-hydroxy-6-hydroxymethyldihydropteridine diphosphokinase: folK (DTQ70_18565).
(9) From the product of step 7: 6-(Hydroxymethyl)-7,8-dihydropterin <=> Dihydropteroate. 6-(Hydroxymethyl)-7,8-dihydropterin + 4-Aminobenzoate <=> Dihydropteroate + H2O (R03066, EC 2.5.1.15). Catalysed by dihydropteroate synthase: folP (DTQ70_13620).
(10) From the product of step 8: 6-Hydroxymethyl-7,8-dihydropterin diphosphate <=> Dihydropteroate. 6-Hydroxymethyl-7,8-dihydropterin diphosphate + 4-Aminobenzoate <=> Diphosphate + Dihydropteroate (R03067, EC 2.5.1.15). Catalysed by dihydropteroate synthase: folP.
(11) Dihydropteroate <=> Dihydrofolate. ATP + Dihydropteroate + L-Glutamate <=> ADP + Orthophosphate + Dihydrofolate (R02237, EC 6.3.2.12, 6.3.2.17). Catalysed by dihydrofolate synthase / folylpolyglutamate synthase: DTQ70_09235.
(12) Dihydrofolate <=> Tetrahydrofolate. Tetrahydrofolate + NAD+ <=> Dihydrofolate + NADH + H+ (R00936, EC 1.5.1.3). Catalysed by dihydrofolate reductase: DTQ70_09330, DTQ70_19065. Alternatively: Tetrahydrofolate + NADP+ <=> Dihydrofolate + NADPH + H+ (R00939, EC 1.5.1.3). Catalysed by dihydrofolate reductase: DTQ70_09330, DTQ70_19065.

Valine/isoleucine biosynthesis, pyruvate => valine / 2-oxobutanoate => isoleucine (module M00019, complete in this genome):
(1) Pyruvate <=> (S)-2-Acetolactate. (S)-2-Acetolactate + CO2 <=> 2 Pyruvate (R00226, EC 2.2.1.6). Catalysed by acetolactate synthase I/II/III large subunit: ilvB (DTQ70_28590); acetolactate synthase I/III small subunit: ilvN (DTQ70_28585).
(2) (S)-2-Acetolactate <=> 3-Hydroxy-3-methyl-2-oxobutanoic acid (R05071, EC 1.1.1.86). Catalysed by ketol-acid reductoisomerase: ilvC (DTQ70_28570).
(3) 3-Hydroxy-3-methyl-2-oxobutanoic acid => (R)-2,3-Dihydroxy-3-methylbutanoate. (R)-2,3-Dihydroxy-3-methylbutanoate + NADP+ <=> 3-Hydroxy-3-methyl-2-oxobutanoic acid + NADPH + H+ (R04440, EC 1.1.1.86). Catalysed by ketol-acid reductoisomerase: ilvC.
  Alternative to steps 2-3: (S)-2-Acetolactate => (R)-2,3-Dihydroxy-3-methylbutanoate. (R)-2,3-Dihydroxy-3-methylbutanoate + NADP+ <=> (S)-2-Acetolactate + NADPH + H+ (R04439, EC 1.1.1.86). Catalysed by ketol-acid reductoisomerase: ilvC.
(4) (R)-2,3-Dihydroxy-3-methylbutanoate <=> 3-Methyl-2-oxobutanoic acid. (R)-2,3-Dihydroxy-3-methylbutanoate <=> 3-Methyl-2-oxobutanoic acid + H2O (R04441, EC 4.2.1.9). Catalysed by dihydroxy-acid dehydratase: ilvD (DTQ70_28605).
(5) 3-Methyl-2-oxobutanoic acid <=> L-Valine. L-Valine + 2-Oxoglutarate <=> 3-Methyl-2-oxobutanoic acid + L-Glutamate (R01214, EC 2.6.1.42). Catalysed by branched-chain amino acid aminotransferase: DTQ70_24200, DTQ70_29550.
(6) New starting compound: 2-Oxobutanoate <=> (S)-2-Aceto-2-hydroxybutanoate. Pyruvate + 2-Oxobutanoate <=> (S)-2-Aceto-2-hydroxybutanoate + CO2 (R08648, EC 2.2.1.6). Catalysed by acetolactate synthase I/II/III large subunit: ilvB; acetolactate synthase I/III small subunit: ilvN.
(7) (S)-2-Aceto-2-hydroxybutanoate <=> (R)-3-Hydroxy-3-methyl-2-oxopentanoate (R05069, EC 1.1.1.86). Catalysed by ketol-acid reductoisomerase: ilvC.
(8) (R)-3-Hydroxy-3-methyl-2-oxopentanoate => (R)-2,3-Dihydroxy-3-methylpentanoate. (R)-2,3-Dihydroxy-3-methylpentanoate + NADP+ <=> (R)-3-Hydroxy-3-methyl-2-oxopentanoate + NADPH + H+ (R05068, EC 1.1.1.86). Catalysed by ketol-acid reductoisomerase: ilvC.
(9) (R)-2,3-Dihydroxy-3-methylpentanoate <=> (S)-3-Methyl-2-oxopentanoic acid. (R)-2,3-Dihydroxy-3-methylpentanoate <=> (S)-3-Methyl-2-oxopentanoic acid + H2O (R05070, EC 4.2.1.9). Catalysed by dihydroxy-acid dehydratase: ilvD.
(10) (S)-3-Methyl-2-oxopentanoic acid <=> L-Isoleucine. L-Isoleucine + 2-Oxoglutarate <=> (S)-3-Methyl-2-oxopentanoic acid + L-Glutamate (R02199, EC 2.6.1.42). Catalysed by branched-chain amino acid aminotransferase: DTQ70_24200, DTQ70_29550.

De novo purine biosynthesis, PRPP + glutamine => IMP (module M00048, complete in this genome):
(1) 5-Phospho-alpha-D-ribose 1-diphosphate + L-Glutamine <=> 5-Phosphoribosylamine. 5-Phosphoribosylamine + Diphosphate + L-Glutamate <=> L-Glutamine + 5-Phospho-alpha-D-ribose 1-diphosphate + H2O (R01072, EC 2.4.2.14). Catalysed by amidophosphoribosyltransferase: DTQ70_19375.
(2) 5-Phosphoribosylamine <=> 5'-Phosphoribosylglycinamide. ATP + 5-Phosphoribosylamine + Glycine <=> ADP + Orthophosphate + 5'-Phosphoribosylglycinamide (R04144, EC 6.3.4.13). Catalysed by phosphoribosylamine---glycine ligase: DTQ70_18535.
(3) 5'-Phosphoribosylglycinamide <=> 5'-Phosphoribosyl-N-formylglycinamide. 10-Formyltetrahydrofolate + 5'-Phosphoribosylglycinamide <=> Tetrahydrofolate + 5'-Phosphoribosyl-N-formylglycinamide (R04325, EC 2.1.2.2). Catalysed by phosphoribosylglycinamide formyltransferase 1: purN (DTQ70_21520).
(4) 5'-Phosphoribosyl-N-formylglycinamide <=> 2-(Formamido)-N1-(5'-phosphoribosyl)acetamidine. ATP + 5'-Phosphoribosyl-N-formylglycinamide + L-Glutamine + H2O <=> ADP + Orthophosphate + 2-(Formamido)-N1-(5'-phosphoribosyl)acetamidine + L-Glutamate (R04463, EC 6.3.5.3). Catalysed by phosphoribosylformylglycinamidine synthase subunit PurS: DTQ70_01020; phosphoribosylformylglycinamidine synthase subunit PurQ / glutaminase: DTQ70_26465; phosphoribosylformylglycinamidine synthase subunit PurL: DTQ70_08595.
(5) 2-(Formamido)-N1-(5'-phosphoribosyl)acetamidine <=> Aminoimidazole ribotide. ATP + 2-(Formamido)-N1-(5'-phosphoribosyl)acetamidine <=> ADP + Orthophosphate + Aminoimidazole ribotide (R04208, EC 6.3.3.1). Catalysed by phosphoribosylformylglycinamidine cyclo-ligase: DTQ70_24750.
(6) Aminoimidazole ribotide <=> 5-Carboxyamino-1-(5-phospho-D-ribosyl)imidazole. ATP + Aminoimidazole ribotide + HCO3- <=> ADP + Orthophosphate + 5-Carboxyamino-1-(5-phospho-D-ribosyl)imidazole (R07404, EC 6.3.4.18). Catalysed by 5-(carboxyamino)imidazole ribonucleotide synthase: DTQ70_02210.
(7) 5-Carboxyamino-1-(5-phospho-D-ribosyl)imidazole <=> 1-(5-Phospho-D-ribosyl)-5-amino-4-imidazolecarboxylate (R07405, EC 5.4.99.18). Catalysed by 5-(carboxyamino)imidazole ribonucleotide mutase: purE (DTQ70_02375).
(8) 1-(5-Phospho-D-ribosyl)-5-amino-4-imidazolecarboxylate <=> 1-(5'-Phosphoribosyl)-5-amino-4-(N-succinocarboxamide)-imidazole. ATP + 1-(5-Phospho-D-ribosyl)-5-amino-4-imidazolecarboxylate + L-Aspartate <=> ADP + Orthophosphate + 1-(5'-Phosphoribosyl)-5-amino-4-(N-succinocarboxamide)-imidazole (R04591, EC 6.3.2.6). Catalysed by phosphoribosylaminoimidazole-succinocarboxamide synthase: DTQ70_09180.
(9) 1-(5'-Phosphoribosyl)-5-amino-4-(N-succinocarboxamide)-imidazole <=> 1-(5'-Phosphoribosyl)-5-amino-4-imidazolecarboxamide. 1-(5'-Phosphoribosyl)-5-amino-4-(N-succinocarboxamide)-imidazole <=> Fumarate + 1-(5'-Phosphoribosyl)-5-amino-4-imidazolecarboxamide (R04559, EC 4.3.2.2). Catalysed by adenylosuccinate lyase: DTQ70_06575.
